Glycerophospholipid metabolism - Pseudomonas sp. HS6
KEGG pathway pshs00564
Organism: Pseudomonas sp. HS6 (Prokaryotes > Bacteria > other Gammaproteobacteria > Pseudomonas)
Genes are placed on KEGG's reference pathway by orthology. The organism may not use every step.
Class: Metabolism > Lipid metabolism

## Phosphatidylethanolamine (PE) biosynthesis, PA => PS => PE (module M00093, complete in this genome)
(1) Phosphatidate => CDP-diacylglycerol. CTP + Phosphatidate <=> Diphosphate + CDP-diacylglycerol (R01799, EC 2.7.7.41). Catalysed by phosphatidate cytidylyltransferase: JJN09_01830, JJN09_19595.
(2) CDP-diacylglycerol => Phosphatidylserine. CDP-diacylglycerol + L-Serine <=> CMP + Phosphatidylserine (R01800, EC 2.7.8.8). Catalysed by CDP-diacylglycerol---serine O-phosphatidyltransferase: pssA (JJN09_05030); CDP-diacylglycerol---serine O-phosphatidyltransferase: pssA (JJN09_21605).
(3) Phosphatidylserine => Phosphatidylethanolamine. Phosphatidylserine <=> Phosphatidylethanolamine + CO2 (R02055, EC 4.1.1.65). Catalysed by phosphatidylserine decarboxylase: psd (JJN09_15940).

## Further reactions
1,2-Diacyl-sn-glycerol => Phosphatidate. ATP + 1,2-Diacyl-sn-glycerol <=> ADP + Phosphatidate (R02240, EC 2.7.1.107). Catalysed by diacylglycerol kinase (ATP): JJN09_01405.
sn-Glycero-3-phosphocholine => sn-Glycerol 3-phosphate + Choline. sn-Glycero-3-phosphocholine + H2O <=> Choline + sn-Glycerol 3-phosphate (R01030, EC 3.1.4.46). Catalysed by glycerophosphoryl diester phosphodiesterase: JJN09_10725, JJN09_14650.
sn-Glycerol 3-phosphate <=> Glycerone phosphate. sn-Glycerol 3-phosphate + NAD+ <=> Glycerone phosphate + NADH + H+ (R00842, EC 1.1.1.94). Catalysed by glycerol-3-phosphate dehydrogenase (NAD(P)+): JJN09_16875.
1-Acyl-sn-glycerol 3-phosphate => Phosphatidate. Phosphatidate + CoA <=> 1-Acyl-sn-glycerol 3-phosphate + Acyl-CoA (R02241, EC 2.3.1.51). Catalysed by 1-acyl-sn-glycerol-3-phosphate acyltransferase: JJN09_25955, JJN09_28910.
sn-Glycerol 3-phosphate <=> Glycerone phosphate. sn-Glycerol 3-phosphate + NADP+ <=> Glycerone phosphate + NADPH + H+ (R00844, EC 1.1.1.94). Catalysed by glycerol-3-phosphate dehydrogenase (NAD(P)+): JJN09_16875.
sn-Glycerol 3-phosphate <=> Glycerone phosphate. sn-Glycerol 3-phosphate + FAD <=> Glycerone phosphate + FADH2 (R00848, EC 1.1.5.3). Catalysed by glycerol-3-phosphate dehydrogenase: JJN09_03685, glpD (JJN09_13525).
sn-Glycerol 3-phosphate => 1-Acyl-sn-glycerol 3-phosphate. sn-Glycerol 3-phosphate + Acyl-CoA <=> 1-Acyl-sn-glycerol 3-phosphate + CoA (R00851, EC 2.3.1.15). Catalysed by glycerol-3-phosphate O-acyltransferase: plsB (JJN09_01940).
sn-Glycerol 3-phosphate => 1-Acyl-sn-glycerol 3-phosphate. Acyl phosphate + sn-Glycerol 3-phosphate <=> 1-Acyl-sn-glycerol 3-phosphate + Orthophosphate (R12241, EC 2.3.1.275). Catalysed by acyl phosphate:glycerol-3-phosphate acyltransferase: plsY (JJN09_20330).
Ethanolamine <=> Acetaldehyde. Ethanolamine <=> Acetaldehyde + Ammonia (R00749, EC 4.3.1.7). Catalysed by ethanolamine ammonia-lyase large subunit: JJN09_22695; ethanolamine ammonia-lyase small subunit: eutC (JJN09_22700).
sn-Glycero-3-phosphoethanolamine => Ethanolamine + sn-Glycerol 3-phosphate. sn-Glycero-3-phosphoethanolamine + H2O <=> Ethanolamine + sn-Glycerol 3-phosphate (R01470, EC 3.1.4.46). Catalysed by glycerophosphoryl diester phosphodiesterase: JJN09_10725, JJN09_14650.
CDP-diacylglycerol => Phosphatidylglycerophosphate. CDP-diacylglycerol + sn-Glycerol 3-phosphate <=> CMP + Phosphatidylglycerophosphate (R01801, EC 2.7.8.5). Catalysed by CDP-diacylglycerol---glycerol-3-phosphate 3-phosphatidyltransferase: pgsA (JJN09_04460).
Phosphatidylglycerol => Cardiolipin. 2 Phosphatidylglycerol <=> Cardiolipin + Glycerol (R07390, EC 2.7.8.-). Catalysed by cardiolipin synthase A/B: JJN09_00830, cls (JJN09_19930), clsB (JJN09_22950).
Phosphatidylglycerol => Cardiolipin. Phosphatidylglycerol + Phosphatidylethanolamine <=> Cardiolipin + Ethanolamine (R11062, EC 2.7.8.-). Catalysed by cardiolipin synthase C: family.
CDP-diacylglycerol => Phosphatidylcholine. CDP-diacylglycerol + Choline <=> CMP + Phosphatidylcholine (R05794, EC 2.7.8.24). Catalysed by phosphatidylcholine synthase: JJN09_11195.

## Other genes on the map
JJN09_21395: haloacid dehalogenase-like hydrolase [K21830; EC 3.1.3.75]
JJN09_22835: phosphatidylglycerophosphatase
JJN09_19230: phospholipase

## Modules complete in this genome
Phosphatidylethanolamine (PE) biosynthesis, PA => PS => PE (M00093)
